One subsystem of Yoonia_vestfoldensis (zimmermann-kogadeeva-group/Practical_Metabolic_modelling), a genome-scale metabolic model of Yoonia vestfoldensis: 6 reactions and 6 genes.
The model file names no subsystems; reactions are grouped by the subsystem or pathway that their identifiers have in BiGG, VMH, KEGG or MetaCyc, so a group may be only a fragment of its pathway.

1. Adenosine 5'-phosphosulfate reductase;, EC 1.8.4.10
   Adenosine 5'-phosphosulfate + Reduced thioredoxin → AMP + 2 H+ + Sulfite + Oxidized thioredoxin  (cytosol)
   Genes: 314232_SAMN02436109_GCA_000152785_00524 or 314232_SAMN02436109_GCA_000152785_02348 or 314232_SAMN02436109_GCA_000152785_02553

2. Adenosine 5  phosphosulfate reductase
   Adenosine 5'-phosphosulfate + Glutaredoxin (reduced) → AMP + Glutaredoxin (oxidized) + 2 H+ + Sulfite  (cytosol)
   Genes: 314232_SAMN02436109_GCA_000152785_02301

3. FMNH2 dependent monooxygenase  pentanesulfonate
   Reduced FMN + O2 + Pentanesulfonate → FMN C17H19N4O9P + H2O + H+ + Pentanal + Sulfite  (cytosol)
   Genes: 314232_SAMN02436109_GCA_000152785_01351

4. FMNH2 dependent monooxygenase
   Reduced FMN + O2 + Taurine → Aminoacetaldehyde + FMN C17H19N4O9P + H2O + H+ + Sulfite  (cytosol)
   Genes: 314232_SAMN02436109_GCA_000152785_01351

5. Aminoacetaldehyde oxidation
   Aminoacetaldehyde + H2O + NAD+ ⇌ Glycine + 2 H+ + NADH  (cytosol)
   Genes: 314232_SAMN02436109_GCA_000152785_02464

6. PAPSSH, EC 3.6.2.2
   2 H+ + Adenosine 3',5'-bisphosphate + Sulfate ⇌ H2O + 3'-Phosphoadenylyl sulfate  (cytosol)

Genes: 314232_SAMN02436109_GCA_000152785_02464, 314232_SAMN02436109_GCA_000152785_00524, 314232_SAMN02436109_GCA_000152785_02348, 314232_SAMN02436109_GCA_000152785_02553, 314232_SAMN02436109_GCA_000152785_02301, 314232_SAMN02436109_GCA_000152785_01351

Subsystem: Sulfur metabolism